Porphyrin and chlorophyll metabolism in Bacillus cereus (strain ZK / E33L)
Subsystem of Path2Models BMID000000141068, a genome-scale metabolic model of Bacillus cereus (strain ZK / E33L). It holds 29 reactions and 41 genes.
The model assigns no subsystems; reactions are grouped by the KEGG pathway of their KEGG reaction, so a group may be only a fragment of its pathway. Arrows are two-way because the pipeline did not curate directions.

1. protoheme IX farnesyltransferase, EC 2.5.1.-
   H2O + heme b + Farnesyl diphosphate <-> diphosphate(3-) + ferroheme o  (intracellular)
   Genes: BCZK3705 or MetaCyc_GHG7_3767_MONOMER

2. R07412
   ferroheme o <-> heme a  (intracellular)
   Genes: BCZK3706

3. L-glutamate:tRNA(Glu) ligase (AMP-forming), EC 6.1.1.17, 6.1.1.24
   ATP + L-glutamate + tRNA(Glu) <-> diphosphate(3-) + AMP + L-glutamyl-tRNA(Glu)  (intracellular)
   Genes: BCZK0083 or MetaCyc_GHG7_96_MONOMER

4. L-glutamate-semialdehyde: NADP+ oxidoreductase(L-glutamyl-tRNA(Glu)-forming), EC 1.2.1.70
   H(+) + NADPH + L-glutamyl-tRNA(Glu) <-> (S)-4-amino-5-oxopentanoic acid zwitterion + NADP(+) + tRNA(Glu)  (intracellular)
   Genes: BCZK4210 or MetaCyc_GHG7_4271_MONOMER

5. (S)-4-Amino-5-oxopentanoate 4,5-aminomutase, EC 5.4.3.8
   5-aminolevulinate <-> (S)-4-amino-5-oxopentanoic acid zwitterion  (intracellular)
   Genes: BCZK0438 or BCZK4205 or MetaCyc_GHG7_486_MONOMER or MetaCyc_GHG7_4266_MONOMER

6. magnesium-protoporphyrin-IX 13-monomethyl ester,NADPH:oxygen oxidoreductase (hydroxylating), EC 1.14.13.81
   H2O + NADP(+) + 131-hydroxy-magnesium-protoporphyrin IX 13-monomethyl ester <-> H(+) + dioxygen + NADPH + magnesium-protoporphyrin IX 13-monomethyl ester  (intracellular)

7. S-adenosyl-L-methionine:magnesium-protoporphyrin-IX O-methyltransferase, EC 2.1.1.11
   S-adenosyl-L-homocysteine + magnesium-protoporphyrin IX 13-monomethyl ester <-> S-adenosyl-L-methionine + Mg-protoporphyrin  (intracellular)

8. coproporphyrinogen-III:S-adenosyl-L-methionine oxidoreductase(decarboxylating), EC 1.3.99.22
   2 CO(2) + 2 5'-deoxyadenosine + protoporphyrinogen(2-) + 2 L-methionine zwitterion <-> 2 S-adenosyl-L-methionine + coproporphyrinogen III(4-)  (intracellular)
   Genes: BCZK0778 or BCZK4064

9. S-adenosyl-L-methionine:uroporphyrin-III C-methyltransferase, EC 2.1.1.107
   H(+) + 2 S-adenosyl-L-homocysteine + dihydrosirohydrochlorin <-> 2 S-adenosyl-L-methionine + uroporphyrinogen III(8-)  (intracellular)
   Genes: BCZK1309 or BCZK1947

10. Uroporphyrinogen-III carboxy-lyase, EC 4.1.1.37
   4 H(+) + uroporphyrinogen III(8-) <-> 4 CO(2) + coproporphyrinogen III(4-)  (intracellular)
   Genes: BCZK0986 or MetaCyc_GHG7_1068_MONOMER

11. Uroporphyrinogen I carboxy-lyase, EC 4.1.1.37
   4 H(+) + uroporphyrinogen I <-> 4 CO(2) + coproporphyrinogen I  (intracellular)
   Genes: BCZK0986 or MetaCyc_GHG7_1068_MONOMER

12. Coproporphyrinogen:oxygen oxidoreductase(decarboxylating), EC 1.3.3.3
   2 H(+) + dioxygen + coproporphyrinogen III(4-) <-> 2 CO(2) + 2 H2O + protoporphyrinogen(2-)  (intracellular)
   Genes: BCZK0778 or BCZK4064 or MetaCyc_GHG7_863_MONOMER or MetaCyc_GHG7_4125_MONOMER

13. protoporphyrinogen-IX:oxygen oxidoreductase, EC 1.3.3.4
   3 hydrogen peroxide + Protoporphyrin <-> protoporphyrinogen(2-) + 3 dioxygen  (intracellular)
   Genes: BCZK0988 or BCZK2172 or MetaCyc_GHG7_1070_MONOMER or MetaCyc_GHG7_2244_MONOMER

14. Fe(II):oxygen oxidoreductase, EC 1.16.3.1
   4 H(+) + 4 Fe(2+) + dioxygen <-> 4 Fe(3+) + 2 H2O  (intracellular)
   Genes: BCZK4783 or MetaCyc_GHG7_1901_MONOMER

15. Hemoglobin:oxygen oxidoreductase (alpha-methylene-oxydizing, hydroxylating), EC 1.14.99.3
   Fe(3+) + 3 H2O + carbon monoxide(1+) + biliverdin(2-) + FAD + globin <-> FADH2 + 3 dioxygen + hemoglobin  (intracellular)
   Genes: BCZK4287

16. magnesium-protoporphyrin-IX 13-monomethyl ester,NADPH:oxygen oxidoreductase (hydroxylating), EC 1.14.13.81
   2 H2O + NADP(+) + 131-oxo-magnesium-protoporphyrin IX 13-monomethyl ester <-> H(+) + dioxygen + NADPH + 131-hydroxy-magnesium-protoporphyrin IX 13-monomethyl ester  (intracellular)

17. magnesium-protoporphyrin-IX 13-monomethyl ester,NADPH:oxygen oxidoreductase (hydroxylating), EC 1.14.13.81
   2 H2O + NADP(+) + divinyl protochlorophyllide a <-> H(+) + dioxygen + NADPH + 131-oxo-magnesium-protoporphyrin IX 13-monomethyl ester  (intracellular)

18. protoporphyrinogen IX:menaquinone oxidoreductase, EC 1.3.5.3
   Protoporphyrin + 3 Menaquinol <-> protoporphyrinogen(2-) + 3 Menaquinone  (intracellular)
   Genes: BCZK0988 or BCZK2172

19. Hydroxymethylbilane hydro-lyase(cyclizing), EC 4.2.1.75
   H2O + uroporphyrinogen III(8-) <-> preuroporphyrinogen(8-)  (intracellular)
   Genes: BCZK1947 or BCZK4207

20. porphobilinogen:(4-[2-carboxyethyl]-3-[carboxymethyl]pyrrol-2-yl)methyltransferase (hydrolysing), EC 2.5.1.61, 4.2.1.24, 4.3.1.8
   H2O + 4 porphobilinogen(1-) <-> 4 NH4(+) + preuroporphyrinogen(8-)  (intracellular)
   Genes: BCZK4208

21. Magnesium-protoporphyrin IX chelatase, EC 6.6.1.1
   H2O + ATP + Mg(2+) + Protoporphyrin <-> 3 H(+) + ADP + phosphate + Mg-protoporphyrin  (intracellular)
   Genes: MetaCyc_GHG7_2803_MONOMER or MetaCyc_GHG7_3239_MONOMER

22. Chlorophyllide-a:NADP+ 7,8-oxidoreductase, EC 1.3.1.33
   H(+) + NADPH + monovinyl protochlorophyllide a <-> NADP(+) + chlorophyllide a  (intracellular)

23. ATP-dependent ferredoxin:protochlorophyllide-a 7,8-oxidoreductase, EC 1.3.7.7
   reduced ferredoxin + 2 ATP + chlorophyllide a <-> oxidized ferredoxin + 2 ADP + 2 phosphate + monovinyl protochlorophyllide a  (intracellular)

24. chlorophyllide-a:NADP+ oxidoreductase, EC 1.3.1.33, 1.3.1.75
   H(+) + NADPH + divinyl protochlorophyllide a <-> NADP(+) + monovinyl protochlorophyllide a  (intracellular)

25. protoheme ferro-lyase (protoporphyrin-forming), EC 4.99.1.1
   2 H(+) + heme b <-> Fe(2+) + Protoporphyrin  (intracellular)
   Genes: BCZK0987 or BCZK1054 or MetaCyc_GHG7_1069_MONOMER or MetaCyc_GHG7_1136_MONOMER or MetaCyc_GHG7_1392_MONOMER or MetaCyc_GHG7_2018_MONOMER

26. S-Adenosyl-L-methionine:uroporphyrin-III C-methyltransferase, EC 4.99.1.4
   H(+) + 2 H(+) + siroheme <-> Fe(2+) + sirohydrochlorin  (intracellular)
   Genes: BCZK1311 or BCZK1945

27. S-Adenosyl-L-methionine:uroporphyrin-III C-methyltransferase, EC 1.3.1.76, 2.1.1.107
   H(+) + NADH(2-) + sirohydrochlorin <-> NAD(+) + dihydrosirohydrochlorin  (intracellular)
   Genes: BCZK1311 or BCZK1945

28. sirohydrochlorin cobalt-lyase, EC 4.99.1.3
   H(+) + cobalt-sirohydrochlorin <-> Co(2+) + sirohydrochlorin  (intracellular)
   Genes: MetaCyc_GHG7_1391_MONOMER

29. 5-aminolevulinate hydro-lyase (adding 5-aminolevulinate and cyclizing; porphobilinogen-forming), EC 4.2.1.24
   H(+) + 2 H2O + porphobilinogen(1-) <-> 2 5-aminolevulinate  (intracellular)
   Genes: BCZK4206 or MetaCyc_GHG7_4267_MONOMER